Pathway: One carbon pool by folate - Cellulophaga baltica 18
KEGG pathway cbat00670
Organism: Cellulophaga baltica 18 (Prokaryotes > Bacteria > Bacteroidota > Cellulophaga)
Derived from the reference map by orthology, which does not show that the pathway is active here.
Class: Metabolism > Metabolism of cofactors and vitamins

## C1-unit interconversion, prokaryotes (module M00140, partly present)
(1) Tetrahydrofolate <=> 5,10-Methylenetetrahydrofolate. 5,10-Methylenetetrahydrofolate + Glycine + H2O <=> Tetrahydrofolate + L-Serine (R00945, EC 2.1.2.1). Catalysed by glycine hydroxymethyltransferase: glyA (M666_14985).
(2) 5,10-Methylenetetrahydrofolate <=> 5,10-Methenyltetrahydrofolate. 5,10-Methylenetetrahydrofolate + NADP+ <=> 5,10-Methenyltetrahydrofolate + NADPH (R01220, EC 1.5.1.5). Catalysed by methylenetetrahydrofolate dehydrogenase (NADP+) / methenyltetrahydrofolate cyclohydrolase: M666_00795.
(3) 5,10-Methenyltetrahydrofolate <=> 10-Formyltetrahydrofolate. 5,10-Methenyltetrahydrofolate + H2O <=> 10-Formyltetrahydrofolate + H+ (R01655, EC 3.5.4.9). Catalysed by methylenetetrahydrofolate dehydrogenase (NADP+) / methenyltetrahydrofolate cyclohydrolase: M666_00795.
(4) 10-Formyltetrahydrofolate <=> Tetrahydrofolate. Reaction R00943. No gene is listed for this step.

## Further reactions
  5-Methyltetrahydrofolate <=> Tetrahydrofolate. 5-Methyltetrahydrofolate + L-Homocysteine <=> Tetrahydrofolate + L-Methionine (R00946, EC 2.1.1.13). Catalysed by 5-methyltetrahydrofolate--homocysteine methyltransferase: M666_08200.
  Tetrahydrofolate <=> 5,10-Methylenetetrahydrofolate. [Protein]-S8-aminomethyldihydrolipoyllysine + Tetrahydrofolate <=> Dihydrolipoylprotein + 5,10-Methylenetetrahydrofolate + Ammonia (R04125, EC 2.1.2.10). Catalysed by glycine cleavage system T protein (aminomethyltransferase): M666_11590.
  5,10-Methylenetetrahydrofolate <=> Dihydrofolate. dUMP + 5,10-Methylenetetrahydrofolate <=> Dihydrofolate + dTMP (R02101, EC 2.1.1.45). Catalysed by thymidylate synthase: M666_08065.
  Dihydrofolate <=> Tetrahydrofolate. Tetrahydrofolate + NAD+ <=> Dihydrofolate + NADH + H+ (R00936, EC 1.5.1.3). Catalysed by dihydrofolate reductase: M666_08035.
  Dihydrofolate <=> Tetrahydrofolate. Tetrahydrofolate + NADP+ <=> Dihydrofolate + NADPH + H+ (R00939, EC 1.5.1.3). Catalysed by dihydrofolate reductase: M666_08035.
  5,10-Methylenetetrahydrofolate => 5-Methyltetrahydrofolate. 5-Methyltetrahydrofolate + NAD+ <=> 5,10-Methylenetetrahydrofolate + NADH + H+ (R07168, EC 1.5.1.54). Catalysed by methylenetetrahydrofolate reductase (NADH): M666_08215.
  5,10-Methenyltetrahydrofolate => Folinic acid. Folinic acid <=> 5,10-Methenyltetrahydrofolate + H2O (R02300, EC 2.1.2.10). Catalysed by glycine cleavage system T protein (aminomethyltransferase): M666_11590.
  Folinic acid => 5,10-Methenyltetrahydrofolate. ATP + Folinic acid + H+ <=> ADP + Orthophosphate + 5,10-Methenyltetrahydrofolate (R02301, EC 6.3.3.2). Catalysed by 5-formyltetrahydrofolate cyclo-ligase: M666_03740.
  5,10-Methenyltetrahydrofolate => Tetrahydrofolate. 5'-Phosphoribosylglycinamide + 5,10-Methenyltetrahydrofolate + H2O <=> 5'-Phosphoribosyl-N-formylglycinamide + Tetrahydrofolate (R04326, EC 2.1.2.2). Catalysed by phosphoribosylglycinamide formyltransferase 1: M666_04095.
  10-Formyltetrahydrofolate => Tetrahydrofolate. 10-Formyltetrahydrofolate + H2O <=> Formate + Tetrahydrofolate (R00944, EC 3.5.1.10). Catalysed by formyltetrahydrofolate deformylase: M666_19335.
  10-Formyltetrahydrofolate => Tetrahydrofolate. L-Methionyl-tRNA + 10-Formyltetrahydrofolate <=> Tetrahydrofolate + N-Formylmethionyl-tRNA (R03940, EC 2.1.2.9). Catalysed by methionyl-tRNA formyltransferase: M666_13380.
  10-Formyltetrahydrofolate <=> Tetrahydrofolate. 10-Formyltetrahydrofolate + 5'-Phosphoribosylglycinamide <=> Tetrahydrofolate + 5'-Phosphoribosyl-N-formylglycinamide (R04325, EC 2.1.2.2). Catalysed by phosphoribosylglycinamide formyltransferase 1: M666_04095.
  10-Formyltetrahydrofolate <=> Tetrahydrofolate. 10-Formyltetrahydrofolate + 1-(5'-Phosphoribosyl)-5-amino-4-imidazolecarboxamide <=> Tetrahydrofolate + 1-(5'-Phosphoribosyl)-5-formamido-4-imidazolecarboxamide (R04560, EC 2.1.2.3). Catalysed by phosphoribosylaminoimidazolecarboxamide formyltransferase / IMP cyclohydrolase: M666_02365.
  Folate => Tetrahydrofolate. Tetrahydrofolate + 2 NAD+ <=> Folate + 2 NADH + 2 H+ (R00937, EC 1.5.1.3). Catalysed by dihydrofolate reductase: M666_08035.
  Folate => Tetrahydrofolate. Tetrahydrofolate + 2 NADP+ <=> Folate + 2 NADPH + 2 H+ (R00940, EC 1.5.1.3). Catalysed by dihydrofolate reductase: M666_08035.
  Folate <=> Dihydrofolate. Dihydrofolate + NAD+ <=> Folate + NADH + H+ (R02235, EC 1.5.1.3). Catalysed by dihydrofolate reductase: M666_08035.
  Folate <=> Dihydrofolate. Dihydrofolate + NADP+ <=> Folate + NADPH + H+ (R02236, EC 1.5.1.3). Catalysed by dihydrofolate reductase: M666_08035.

## Modules complete in this genome
  Methionine degradation (M00035)
  Cysteine biosynthesis, homocysteine + serine => cysteine (M00338)
  Glycine cleavage system (M00621)
